A KEGG organism pathway
Organism: Acinetobacter corruptisaponis (Prokaryotes > Bacteria > other Gammaproteobacteria > Acinetobacter)
Genes are placed on KEGG's reference pathway by orthology. The organism may not use every step.
Only part of this genome's gene assignments is listed here.

## Reaction sequence 1
1) Oxaloacetate + Propanoyl-CoA <=> 2-Methylcitrate. 2-Methylcitrate + CoA <=> Propanoyl-CoA + Oxaloacetate + H2O (R00931, EC 2.3.3.5). Catalysed by 2-methylcitrate synthase: prpC (QLH32_10405).
2) 2-Methylcitrate => 2-Methyl-trans-aconitate. 2-Methylcitrate <=> 2-Methyl-trans-aconitate + H2O (R11263, EC 4.2.1.117). Catalysed by 2-methylcitrate dehydratase (2-methyl-trans-aconitate forming): acnD (QLH32_10400).
3) 2-Methyl-trans-aconitate <=> (Z)-But-2-ene-1,2,3-tricarboxylate (R11264, EC 5.3.3.-). Catalysed by 2-methylaconitate isomerase: prpF (QLH32_07055).
4) (Z)-But-2-ene-1,2,3-tricarboxylate <=> (2S,3R)-3-Hydroxybutane-1,2,3-tricarboxylate. (2S,3R)-3-Hydroxybutane-1,2,3-tricarboxylate <=> (Z)-But-2-ene-1,2,3-tricarboxylate + H2O (R04425, EC 4.2.1.99). Catalysed by aconitate hydratase A / 2-methylisocitrate dehydratase: acnA (QLH32_13890).
5) (2S,3R)-3-Hydroxybutane-1,2,3-tricarboxylate <=> Succinate. (2S,3R)-3-Hydroxybutane-1,2,3-tricarboxylate <=> Pyruvate + Succinate (R00409, EC 4.1.3.30). Catalysed by methylisocitrate lyase: prpB (QLH32_10410).
6) Succinate <=> Fumarate. Quinone + Succinate <=> Hydroquinone + Fumarate (R02164, EC 1.3.5.1). Catalysed by succinate dehydrogenase flavoprotein subunit: sdhA (QLH32_06725); succinate dehydrogenase cytochrome b subunit: sdhC (QLH32_06735); succinate dehydrogenase membrane anchor subunit: sdhD (QLH32_06730).
7) Fumarate <=> (S)-Malate. (S)-Malate <=> Fumarate + H2O (R01082, EC 4.2.1.2). Catalysed by fumarate hydratase, class I: QLH32_13455; fumarate hydratase, class II: fumC (QLH32_02070).
8) (S)-Malate <=> Oxaloacetate. (S)-Malate + NAD+ <=> Oxaloacetate + NADH + H+ (R00342, EC 1.1.1.37). Catalysed by malate dehydrogenase: QLH32_08280.

## Reaction sequence 2
1) D-Fructose 6-phosphate + D-Glyceraldehyde 3-phosphate <=> D-Erythrose 4-phosphate + D-Xylulose 5-phosphate (R01067, EC 2.2.1.1). Catalysed by transketolase: tkt (QLH32_02580).
2) D-Erythrose 4-phosphate + D-Fructose 6-phosphate <=> Sedoheptulose 7-phosphate + D-Glyceraldehyde 3-phosphate. Sedoheptulose 7-phosphate + D-Glyceraldehyde 3-phosphate <=> D-Erythrose 4-phosphate + D-Fructose 6-phosphate (R08575, EC 2.2.1.2). Catalysed by transaldolase: tal (QLH32_03500).
3) Sedoheptulose 7-phosphate + D-Glyceraldehyde 3-phosphate <=> D-Ribose 5-phosphate + D-Xylulose 5-phosphate (R01641, EC 2.2.1.1). Catalysed by transketolase: tkt.
4) D-Xylulose 5-phosphate <=> D-Ribulose 5-phosphate. D-Ribulose 5-phosphate <=> D-Xylulose 5-phosphate (R01529, EC 5.1.3.1). Catalysed by ribulose-phosphate 3-epimerase: rpe (QLH32_14475).
5) D-Ribulose 5-phosphate <=> D-Ribose 5-phosphate. D-Ribose 5-phosphate <=> D-Ribulose 5-phosphate (R01056, EC 5.3.1.6). Catalysed by ribose 5-phosphate isomerase A: rpiA (QLH32_01170).

## Reaction sequence 3
1) 3-Phospho-D-glycerate => 3-Phosphonooxypyruvate. 3-Phospho-D-glycerate + NAD+ <=> 3-Phosphonooxypyruvate + NADH + H+ (R01513, EC 1.1.1.95). Catalysed by D-3-phosphoglycerate dehydrogenase / 2-oxoglutarate reductase: serA (QLH32_12710).
2) 3-Phosphonooxypyruvate => O-Phospho-L-serine. O-Phospho-L-serine + 2-Oxoglutarate <=> 3-Phosphonooxypyruvate + L-Glutamate (R04173, EC 2.6.1.52). Catalysed by phosphoserine aminotransferase: serC (QLH32_16525).
3) O-Phospho-L-serine => L-Serine. O-Phospho-L-serine + H2O <=> L-Serine + Orthophosphate (R00582, EC 3.1.3.3). Catalysed by phosphoserine phosphatase: serB (QLH32_11330); phosphoserine / homoserine phosphotransferase: thrH (QLH32_07130).

## Reaction sequence 4 (genes listed for only part of it)
1) Oxaloacetate + Acetyl-CoA <=> Citrate. Citrate + CoA <=> Acetyl-CoA + H2O + Oxaloacetate (R00351, EC 2.3.3.1, 2.3.3.5). Catalysed by citrate synthase: gltA (QLH32_06740); 2-methylcitrate synthase: prpC.
2) Citrate => Isocitrate. Citrate <=> cis-Aconitate + H2O (R01325, EC 4.2.1.3). Catalysed by aconitate hydratase A / 2-methylisocitrate dehydratase: acnA. Then: Isocitrate <=> cis-Aconitate + H2O (R01900, EC 4.2.1.3). Catalysed by aconitate hydratase A / 2-methylisocitrate dehydratase: acnA. Alternatively: Citrate <=> Isocitrate (R01324, EC 4.2.1.3). Catalysed by aconitate hydratase A / 2-methylisocitrate dehydratase: acnA.
3) Isocitrate => 2-Oxoglutarate. Reaction R01899 then R00268 or R00267 or R00709.

## Reaction sequence 5 (genes listed for only part of it)
1) CO2 + D-Ribulose 1,5-bisphosphate => 3-Phospho-D-glycerate. Reaction R00024.
2) 3-Phospho-D-glycerate <=> 3-Phospho-D-glyceroyl phosphate. Reaction R01512.
3) 3-Phospho-D-glyceroyl phosphate <=> D-Glyceraldehyde 3-phosphate. Reaction R01061 or R01063.
4) D-Glyceraldehyde 3-phosphate <=> Glycerone phosphate (R01015, EC 5.3.1.1). Catalysed by triosephosphate isomerase (TIM): tpiA (QLH32_09195).
5) D-Glyceraldehyde 3-phosphate + Glycerone phosphate <=> D-Fructose 1,6-bisphosphate. D-Fructose 1,6-bisphosphate <=> Glycerone phosphate + D-Glyceraldehyde 3-phosphate (R01068, EC 4.1.2.13). Catalysed by fructose-bisphosphate aldolase, class II: fba (QLH32_02920).
6) D-Fructose 1,6-bisphosphate => D-Fructose 6-phosphate. Reaction R00762.
7) D-Fructose 6-phosphate + D-Glyceraldehyde 3-phosphate <=> D-Erythrose 4-phosphate + D-Xylulose 5-phosphate. Reaction R01067 (tkt), as in step 1 of reaction sequence 2.
8) D-Erythrose 4-phosphate + Glycerone phosphate => Sedoheptulose 1,7-bisphosphate. Sedoheptulose 1,7-bisphosphate <=> Glycerone phosphate + D-Erythrose 4-phosphate (R01829, EC 4.1.2.13). Catalysed by fructose-bisphosphate aldolase, class II: fba.
9) From the product of step 7: D-Erythrose 4-phosphate + D-Fructose 6-phosphate <=> Sedoheptulose 7-phosphate + D-Glyceraldehyde 3-phosphate. Reaction R08575 (tal), as in step 2 of reaction sequence 2.
10) From the product of step 8: Sedoheptulose 1,7-bisphosphate => Sedoheptulose 7-phosphate. Reaction R01845.
11) Sedoheptulose 7-phosphate + D-Glyceraldehyde 3-phosphate <=> D-Ribose 5-phosphate + D-Xylulose 5-phosphate. Reaction R01641 (tkt), as in step 3 of reaction sequence 2.
12) D-Ribose 5-phosphate <=> D-Ribulose 5-phosphate. Reaction R01056 (rpiA), as in step 5 of reaction sequence 2.
13) From the product of step 11: D-Xylulose 5-phosphate <=> D-Ribulose 5-phosphate. Reaction R01529 (rpe), as in step 4 of reaction sequence 2.
14) D-Ribulose 5-phosphate => D-Ribulose 1,5-bisphosphate. Reaction R01523.

## Further reactions
  Acetyl-CoA => Malonyl-CoA. ATP + Acetyl-CoA + HCO3- <=> ADP + Orthophosphate + Malonyl-CoA (R00742, EC 6.4.1.2). Catalysed by acetyl-CoA carboxylase, biotin carboxylase subunit: accC (QLH32_02210); acetyl-CoA carboxylase carboxyl transferase subunit beta: accD (QLH32_07715); acetyl-CoA carboxylase biotin carboxyl carrier protein: accB (QLH32_02205).
  3-Hydroxypropionyl-CoA => Propenoyl-CoA. 3-Hydroxypropionyl-CoA <=> Propenoyl-CoA + H2O (R03045, EC 4.2.1.17). Catalysed by 3-hydroxyacyl-CoA dehydrogenase / enoyl-CoA hydratase / 3-hydroxybutyryl-CoA epimerase: QLH32_07595; 3-hydroxyacyl-CoA dehydrogenase / enoyl-CoA hydratase / 3-hydroxybutyryl-CoA epimerase / enoyl-CoA isomerase: fadB (QLH32_09295).
  Crotonoyl-CoA <=> (S)-3-Hydroxybutanoyl-CoA. (S)-3-Hydroxybutanoyl-CoA <=> Crotonoyl-CoA + H2O (R03026, EC 4.2.1.17). Catalysed by 3-hydroxyacyl-CoA dehydrogenase / enoyl-CoA hydratase / 3-hydroxybutyryl-CoA epimerase: QLH32_07595; 3-hydroxyacyl-CoA dehydrogenase / enoyl-CoA hydratase / 3-hydroxybutyryl-CoA epimerase / enoyl-CoA isomerase: fadB.
  (S)-3-Hydroxybutanoyl-CoA <=> Acetoacetyl-CoA. (S)-3-Hydroxybutanoyl-CoA + NAD+ <=> Acetoacetyl-CoA + NADH + H+ (R01975, EC 1.1.1.35). Catalysed by 3-hydroxyacyl-CoA dehydrogenase / enoyl-CoA hydratase / 3-hydroxybutyryl-CoA epimerase: QLH32_07595; 3-hydroxyacyl-CoA dehydrogenase / enoyl-CoA hydratase / 3-hydroxybutyryl-CoA epimerase / enoyl-CoA isomerase: fadB.
  Phosphoenolpyruvate => Oxaloacetate. Orthophosphate + Oxaloacetate <=> H2O + Phosphoenolpyruvate + CO2 (R00345, EC 4.1.1.31). Catalysed by phosphoenolpyruvate carboxylase: ppc (QLH32_11130).
  Succinate <=> Succinyl-CoA. ATP + Succinate + CoA <=> ADP + Orthophosphate + Succinyl-CoA (R00405, EC 6.2.1.5). Catalysed by succinyl-CoA synthetase alpha subunit: sucD (QLH32_06690); succinyl-CoA synthetase beta subunit: sucC (QLH32_06695).
  alpha-D-Glucose 6-phosphate <=> D-Fructose 6-phosphate (R13199, EC 5.3.1.9). Catalysed by glucose-6-phosphate isomerase: pgi (QLH32_10435).
  3-Phospho-D-glycerate <=> 2-Phospho-D-glycerate. 2-Phospho-D-glycerate <=> 3-Phospho-D-glycerate (R01518, EC 5.4.2.12). Catalysed by 2,3-bisphosphoglycerate-independent phosphoglycerate mutase: gpmI (QLH32_09665).
  2-Phospho-D-glycerate <=> Phosphoenolpyruvate. 2-Phospho-D-glycerate <=> Phosphoenolpyruvate + H2O (R00658, EC 4.2.1.11). Catalysed by enolase 1/2/3: eno (QLH32_01330).
  Hydrogen peroxide => Oxygen. 2 Hydrogen peroxide <=> Oxygen + 2 H2O (R00009, EC 1.11.1.6). Catalysed by catalase: QLH32_08615.
  Glycine => L-Serine. 5,10-Methylenetetrahydrofolate + Glycine + H2O <=> Tetrahydrofolate + L-Serine (R00945, EC 2.1.2.1). Catalysed by glycine hydroxymethyltransferase: glyA (QLH32_00835).
  Glycine => Ammonia. Glycine + Tetrahydrofolate + NAD+ <=> 5,10-Methylenetetrahydrofolate + Ammonia + CO2 + NADH + H+ (R01221, EC 1.4.1.27). Catalysed by dihydrolipoyl dehydrogenase: lpdA (QLH32_06700); glycine cleavage system H protein: gcvH (QLH32_02510).
  Acetyl phosphate <=> Acetyl-CoA. Acetyl-CoA + Orthophosphate <=> CoA + Acetyl phosphate (R00230, EC 2.3.1.8). Catalysed by phosphate acetyltransferase: pta (QLH32_13470).
  Acetate => Acetyl-CoA. ATP + Acetate + CoA <=> AMP + Diphosphate + Acetyl-CoA (R00235, EC 6.2.1.1). Catalysed by acetyl-CoA synthetase: acs (QLH32_11745).
  10-Formyltetrahydrofolate => 5,10-Methenyltetrahydrofolate. 5,10-Methenyltetrahydrofolate + H2O <=> 10-Formyltetrahydrofolate + H+ (R01655, EC 3.5.4.9). Catalysed by methylenetetrahydrofolate dehydrogenase (NADP+) / methenyltetrahydrofolate cyclohydrolase: folD (QLH32_06440).
  5,10-Methenyltetrahydrofolate => 5,10-Methylenetetrahydrofolate. 5,10-Methylenetetrahydrofolate + NADP+ <=> 5,10-Methenyltetrahydrofolate + NADPH (R01220, EC 1.5.1.5). Catalysed by methylenetetrahydrofolate dehydrogenase (NADP+) / methenyltetrahydrofolate cyclohydrolase: folD.
  5,10-Methylenetetrahydrofolate => 5-Methyltetrahydrofolate. 5-Methyltetrahydrofolate + NAD+ <=> 5,10-Methylenetetrahydrofolate + NADH + H+ (R07168, EC 1.5.1.54). Catalysed by methylenetetrahydrofolate reductase (NADH): metF (QLH32_17080).
  Dihydrolipoylprotein => Lipoylprotein. Dihydrolipoylprotein + NAD+ <=> Lipoylprotein + NADH + H+ (R03815, EC 1.8.1.4). Catalysed by dihydrolipoyl dehydrogenase: lpdA.
  O-Acetyl-L-serine + Hydrogen sulfide => L-Cysteine. O-Acetyl-L-serine + Hydrogen sulfide <=> L-Cysteine + Acetate (R00897, EC 2.5.1.47). Catalysed by cysteine synthase: cysK (QLH32_09890).
  D-Ribose 5-phosphate <=> 5-Phospho-alpha-D-ribose 1-diphosphate. ATP + D-Ribose 5-phosphate <=> AMP + 5-Phospho-alpha-D-ribose 1-diphosphate (R01049, EC 2.7.6.1). Catalysed by ribose-phosphate pyrophosphokinase: QLH32_15220.
  Pyruvate => Acetyl-CoA. Pyruvate + CoA + NAD+ <=> Acetyl-CoA + CO2 + NADH + H+ (R00209, EC 1.2.1.104). Catalysed by pyruvate dehydrogenase E1 component: aceE (QLH32_11655); dihydrolipoyl dehydrogenase: lpdA.
  2-Oxoglutarate => Succinyl-CoA. 2-Oxoglutarate + CoA + NAD+ <=> Succinyl-CoA + CO2 + NADH + H+ (R08549, EC 1.2.1.105). Catalysed by dihydrolipoyl dehydrogenase: lpdA; 2-oxoglutarate dehydrogenase E2 component (dihydrolipoamide succinyltransferase): odhB (QLH32_06705).
  alpha-D-Glucose 6-phosphate <=> beta-D-Fructose 6-phosphate (R02740, EC 5.3.1.9). Catalysed by glucose-6-phosphate isomerase: pgi.
  L-Serine => Ammonia + Pyruvate. L-Serine <=> Pyruvate + Ammonia (R00220, EC 4.3.1.19). Catalysed by threonine dehydratase: ilvA (QLH32_01165).
  Formaldehyde => Formate. S-Formylglutathione + H2O <=> Formate + Glutathione (R00527, EC 3.1.2.12). Catalysed by S-formylglutathione hydrolase: fghA (QLH32_14465).

The pathway described above: Carbon metabolism - Acinetobacter corruptisaponis
KEGG pathway acot01200
Class: Pathway map

Carbon metabolism is the most basic aspect of life. This map presents an overall view of central carbon metabolism, where the number of carbons is shown for each compound denoted by a circle, excluding a cofactor (CoA, CoM, THF, or THMPT) that is replaced by an asterisk. The map contains carbon utilization pathways of glycolysis (map00010), pentose phosphate pathway (map00030), and citrate cycle (map00020), and six known carbon fixation pathways (map00710 and map00720) as well as some pathways of methane metabolism (map00680). The six carbon fixation pathways are: (1) reductive pentose phosphate cycle (Calvin cycle) in plants and cyanobacteria that perform oxygenic photosynthesis, (2) reductive citrate cycle in photosynthetic green sulfur bacteria and some chemolithoautotrophs, (3) 3-hydroxypropionate bi-cycle in photosynthetic green nonsulfur bacteria, two variants of 4-hydroxybutyrate pathways in Crenarchaeota called (4) hydroxypropionate-hydroxybutyrate cycle and (5) dicarboxylate-hydroxybutyrate cycle, and (6) reductive acetyl-CoA pathway in methanogenic bacteria.

## Modules complete in this genome
  Serine biosynthesis, glycerate-3P => serine (M00020)
  Cysteine biosynthesis, serine => cysteine (M00021)
  Citrate cycle, first carbon oxidation, oxaloacetate => 2-oxoglutarate (M00010)
  Citrate cycle, second carbon oxidation, 2-oxoglutarate => oxaloacetate (M00011)
  Glyoxylate cycle (M00012)
  PRPP biosynthesis, ribose-5P => PRPP (M00005)
  Pentose phosphate pathway, non-oxidative phase, fructose-6P => ribose-5P (M00007)
  Phosphate acetyltransferase-acetate kinase pathway, acetyl-CoA => acetate (M00579)
  CAM (Crassulacean acid metabolism), dark (M00168)
  Methylcitrate cycle (M00982)
